# Butanoate metabolism - Enterobacter sp. YSU
KEGG pathway enty00650
Organism: Enterobacter sp. YSU (Prokaryotes > Bacteria > Enterobacteria > Enterobacter)
Derived from the reference map by orthology, which does not show that the pathway is active here.
Only part of this genome's gene assignments is listed here.
Class: Metabolism > Carbohydrate metabolism

[Reactions]
- Succinate semialdehyde => Succinate. Succinate semialdehyde + NAD+ + H2O <=> Succinate + NADH + H+ (R00713, EC 1.2.1.16, 1.2.1.24). Catalysed by succinate-semialdehyde dehydrogenase: sad (H2Z33_19810).
- Succinate semialdehyde => Succinate. Succinate semialdehyde + NADP+ + H2O <=> Succinate + NADPH + H+ (R00714, EC 1.2.1.16). Catalysed by succinate-semialdehyde dehydrogenase: sad.
- Succinate <=> Fumarate. Quinone + Succinate <=> Hydroquinone + Fumarate (R02164, EC 1.3.5.1). Catalysed by succinate dehydrogenase flavoprotein subunit: sdhA (H2Z33_01245); succinate dehydrogenase cytochrome b subunit: sdhC (H2Z33_01255); succinate dehydrogenase membrane anchor subunit: sdhD (H2Z33_01250); succinate dehydrogenase flavoprotein subunit: frdA (H2Z33_05930); succinate dehydrogenase iron-sulfur subunit: frdB (H2Z33_05935); succinate dehydrogenase subunit C: frdC (H2Z33_05940); succinate dehydrogenase subunit D: frdD (H2Z33_05945).
- Pyruvate => Acetyl-CoA. Acetyl-CoA + Formate <=> CoA + Pyruvate (R00212, EC 2.3.1.54). Catalysed by formate C-acetyltransferase: pflB (H2Z33_11290), pflB (H2Z33_23070).
- Pyruvate => (S)-2-Acetolactate. (S)-2-Acetolactate + CO2 <=> 2 Pyruvate (R00226, EC 2.2.1.6). Catalysed by acetolactate synthase I/III small subunit: ilvN (H2Z33_04355), ilvN (H2Z33_07610); acetolactate synthase II small subunit: ilvM (H2Z33_08590).
- (S)-2-Acetolactate => (R)-Acetoin. (S)-2-Acetolactate <=> (R)-Acetoin + CO2 (R02948, EC 4.1.1.5). Catalysed by acetolactate decarboxylase: budA (H2Z33_01990).
- Pyruvate => Acetyl-CoA. 2 Reduced ferredoxin + Acetyl-CoA + CO2 + 2 H+ <=> 2 Oxidized ferredoxin + Pyruvate + CoA (R01196, EC 1.2.7.1). Catalysed by pyruvate-ferredoxin/flavodoxin oxidoreductase: nifJ (H2Z33_19110).
- Butanal => Butanoyl-CoA. Butanal + CoA + NAD+ <=> Butanoyl-CoA + NADH + H+ (R01172, EC 1.2.1.10). Catalysed by acetaldehyde dehydrogenase / alcohol dehydrogenase: adhE (H2Z33_18530).
- Crotonoyl-CoA <=> (S)-3-Hydroxybutanoyl-CoA. (S)-3-Hydroxybutanoyl-CoA <=> Crotonoyl-CoA + H2O (R03026, EC 4.2.1.17). Catalysed by enoyl-CoA hydratase: H2Z33_20265; 3-hydroxyacyl-CoA dehydrogenase / enoyl-CoA hydratase / 3-hydroxybutyryl-CoA epimerase: fadJ (H2Z33_15515); 3-hydroxyacyl-CoA dehydrogenase / enoyl-CoA hydratase / 3-hydroxybutyryl-CoA epimerase / enoyl-CoA isomerase: fadB (H2Z33_08855).
- (S)-3-Hydroxybutanoyl-CoA <=> Acetoacetyl-CoA. (S)-3-Hydroxybutanoyl-CoA + NAD+ <=> Acetoacetyl-CoA + NADH + H+ (R01975, EC 1.1.1.35). Catalysed by 3-hydroxyacyl-CoA dehydrogenase / enoyl-CoA hydratase / 3-hydroxybutyryl-CoA epimerase: fadJ; 3-hydroxyacyl-CoA dehydrogenase / enoyl-CoA hydratase / 3-hydroxybutyryl-CoA epimerase / enoyl-CoA isomerase: fadB.
- (S)-3-Hydroxybutanoyl-CoA <=> Acetoacetyl-CoA. (S)-3-Hydroxybutanoyl-CoA + NADP+ <=> Acetoacetyl-CoA + NADPH + H+ (R01976, EC 1.1.1.157). Catalysed by 3-hydroxybutyryl-CoA dehydrogenase: paaC (H2Z33_20255).
- (S)-3-Hydroxybutanoyl-CoA <=> (R)-3-Hydroxybutanoyl-CoA (R03276, EC 5.1.2.3). Catalysed by 3-hydroxyacyl-CoA dehydrogenase / enoyl-CoA hydratase / 3-hydroxybutyryl-CoA epimerase: fadJ; 3-hydroxyacyl-CoA dehydrogenase / enoyl-CoA hydratase / 3-hydroxybutyryl-CoA epimerase / enoyl-CoA isomerase: fadB.
- 4-Hydroxybutanoic acid <=> Succinate semialdehyde. 4-Hydroxybutanoic acid + NAD+ <=> Succinate semialdehyde + NADH + H+ (R01644, EC 1.1.1.61). Catalysed by 4-hydroxybutyrate dehydrogenase / sulfolactaldehyde 3-reductase: yihU (H2Z33_08150).
